Ubiquinone and other terpenoid-quinone biosynthesis in Dietzia cinnamea NBRC 102147
Subsystem of AGORA2 Dietzia cinnamea NBRC 102147, a genome-scale metabolic model of Dietzia cinnamea NBRC 102147, version 2.01. It holds 19 reactions and 6 genes.

1. Chorismate pyruvate lyase (CHRPL), EC 4.1.3.40
   chorismate → 4-hydroxybenzoate + Pyruvate  (cytosol)
   MetaNetX MNXR1161

2. Hydroxybenzoate octaprenyltransferase (HBZOPT), EC 2.5.1.39
   4-hydroxybenzoate + all-trans-Octaprenyl diphosphate → 3-Octaprenyl-4-hydroxybenzoate + Diphosphate  (cytosol)
   MetaNetX MNXR55621

3. Octaprenyl-hydroxybenzoate decarboxylase (OPHBDC), EC 4.1.1.-
   3-Octaprenyl-4-hydroxybenzoate + proton → 2-Octaprenylphenol + Carbon dioxide  (cytosol)
   MetaNetX MNXR3978

4. R04987 (NOPHMO), EC 1.14.13.-
   2-Octaprenylphenol + proton + Nicotinamide adenine dinucleotide phosphate - reduced + O2 → 2-Octaprenyl-6-hydroxyphenol + Water + Nicotinamide adenine dinucleotide phosphate  (cytosol)
   Genes: DCI01S_RS03765
   MetaNetX MNXR15867

5. 2-octaprenyl-6-hydroxyphenol methylase (OHPHM), EC 2.1.1.222, 2.1.1.64
   2-Octaprenyl-6-hydroxyphenol + S-Adenosyl-L-methionine → 2-Octaprenyl-6-methoxyphenol + S-Adenosyl-L-homocysteine + proton  (cytosol)
   MetaNetX MNXR3953

6. 2-octaprenyl-6-methoxyphenol hydroxylase (anaerobic) (OMPHHX3), EC 1.14.13.-
   2-Octaprenyl-6-methoxyphenol + 2 ATP + 3 Water + Nicotinamide adenine dinucleotide → 2-Octaprenyl-6-methoxy-1,4-benzoquinol + 2 ADP + 3 proton + Nicotinamide adenine dinucleotide - reduced + 2 hydrogenphosphate  (cytosol)

7. 2-Octaprenyl-6-methoxy-benzoquinol methylase (OMBZLM), EC 2.1.1.201
   2-Octaprenyl-6-methoxy-1,4-benzoquinol + S-Adenosyl-L-methionine → 2-Octaprenyl-3-methyl-6-methoxy- 1,4-benzoquinol + S-Adenosyl-L-homocysteine + proton  (cytosol)
   MetaNetX MNXR69584

8. 2-Octaprenyl-3-methyl-6-methoxy-1,4-benzoquinol hydroxylase (anaerobic) (OMMBLHX3), EC 1.14.13.-
   2-Octaprenyl-3-methyl-6-methoxy- 1,4-benzoquinol + 2 ATP + 3 Water + Nicotinamide adenine dinucleotide → 2-Octaprenyl-3-methyl-5-hydroxy-6-methoxy-1,4-benzoquinol + 2 ADP + 3 proton + Nicotinamide adenine dinucleotide - reduced + 2 hydrogenphosphate  (cytosol)
   MetaNetX MNXR69587

9. 3-Dimethylubiquinonol 3-methyltransferase (DMQMT), EC 2.1.1.64
   2-Octaprenyl-3-methyl-5-hydroxy-6-methoxy-1,4-benzoquinol + S-Adenosyl-L-methionine → S-Adenosyl-L-homocysteine + proton + Ubiquinol-8  (cytosol)
   MetaNetX MNXR1632

10. 2-Octaprenylphenol hydroxylase (anaerobic) (OPHHX3)
   2-Octaprenylphenol + 2 ATP + 3 Water + Nicotinamide adenine dinucleotide → 2-Octaprenyl-6-hydroxyphenol + 2 ADP + 3 proton + Nicotinamide adenine dinucleotide - reduced + 2 hydrogenphosphate  (cytosol)
   MetaNetX MNXR3981

11. isochorismate synthase (ICHORS), EC 5.4.99.6
   chorismate ⇌ Isochorismate  (cytosol)
   Genes: DCI01S_RS02595
   MetaNetX MNXR3070

12. 2-succinyl-5-enolpyruvyl-6-hydroxy-3-cyclohexene-1-carboxylic-acid synthase (SEPHCHS), EC 2.2.1.9
   2-Oxoglutarate + proton + Isochorismate → 2-Succinyl-5-enolpyruvyl-6-hydroxy-3-cyclohexene-1-carboxylate + Carbon dioxide  (cytosol)
   Genes: DCI01S_RS06400
   MetaNetX MNXR57284

13. 2-succinyl-6-hydroxy-2,4-cyclohexadiene-1-carboxylate synthase (SHCHCS3), EC 4.2.99.20
   2-Succinyl-5-enolpyruvyl-6-hydroxy-3-cyclohexene-1-carboxylate → 2-Succinyl-6-hydroxy-2,4-cyclohexadiene-1-carboxylate + Pyruvate  (cytosol)
   MetaNetX MNXR57288

14. O-succinylbenzoate-CoA synthase (SUCBZS), EC 4.2.1.-
   2-Succinyl-6-hydroxy-2,4-cyclohexadiene-1-carboxylate → Water + o-Succinylbenzoate  (cytosol)
   Genes: DCI01S_RS06435
   MetaNetX MNXR4945

15. o-succinylbenzoate-CoA ligase (SUCBZL), EC 6.2.1.26
   ATP + Coenzyme A + o-Succinylbenzoate → AMP + Diphosphate + O-Succinylbenzoyl-CoA  (cytosol)
   Genes: DCI01S_RS06445
   MetaNetX MNXR4944

16. 1,4-dihydroxy-2-naphthoyl-CoA synthase (DHNAS)
   proton + O-Succinylbenzoyl-CoA → 1,4-Dihydroxy-2-naphthoyl-CoA + Water  (cytosol)
   Genes: DCI01S_RS06440

17. naphthoate synthase (NPHS), EC 4.1.3.36
   O-Succinylbenzoyl-CoA → Coenzyme A + 1,4-Dihydroxy-2-naphthoate  (cytosol)
   Genes: DCI01S_RS06440
   MetaNetX MNXR3857

18. 1,4-dihydroxy-2-naphthoate octaprenyltransferase (DHNAOT4), EC 2.5.1.74
   1,4-Dihydroxy-2-naphthoate + proton + all-trans-Octaprenyl diphosphate → 2-Demethylmenaquinol 8 + Carbon dioxide + Diphosphate  (cytosol)
   MetaNetX MNXR55224

19. S-adenosylmethione:2-demthylmenaquinole methyltransferase (menaquinone 8) (AMMQLT8), EC 2.1.1.163
   2-Demethylmenaquinol 8 + S-Adenosyl-L-methionine → S-Adenosyl-L-homocysteine + proton + Menaquinol 8  (cytosol)
   MetaNetX MNXR710